C_symbiosum (DriesClose/Validation-PaRMMoSaHN): (8E,10E)-dodeca-8,10-dienol biosynthesis
Organism: an organism or community that the file does not name
54 reactions and 15 genes.

1. Succinyl-CoA:acetyl-CoA C-acyltransferase (rxn00598_c0), EC 2.3.1.9, 2.3.1.16
   CoA + 3-Oxoadipyl-CoA -> Acetyl-CoA + Succinyl-CoA  (cytosol)
   Genes: NOEMGP_10645 or NOEMGP_14215 or NOEMGP_15040

2. acetyl-CoA:propanoyl-CoA 2-C-acetyltransferase (rxn00676_c0), EC 2.3.1.9, 2.3.1.16
   Acetyl-CoA + Propionyl-CoA <-> CoA + 2-Methylacetoacetyl-CoA  (cytosol)
   Genes: NOEMGP_10645 or NOEMGP_14215 or NOEMGP_15040

3. butanoyl-CoA:acetyl-CoA C-butanoyltransferase (rxn00874_c0), EC 2.3.1.9, 2.3.1.16
   Acetyl-CoA + Butyryl-CoA <-> CoA + 3-Oxohexanoyl-CoA  (cytosol)
   Genes: NOEMGP_10645 or NOEMGP_14215 or NOEMGP_15040

4. (S)-Hydroxyhexanoyl-CoA:NAD+ oxidoreductase (rxn03249_c0), EC 1.1.1.35
   NAD + (S)-Hydroxyhexanoyl-CoA <-> H+ + NADH + 3-Oxohexanoyl-CoA  (cytosol)
   Genes: NOEMGP_10635 or NOEMGP_14205 or NOEMGP_15045

5. Octanoyl-CoA:acetyl-CoA C-acyltransferase (rxn02680_c0), EC 2.3.1.9, 2.3.1.16
   Acetyl-CoA + Octanoyl-CoA <-> CoA + 3-Oxodecanoyl-CoA  (cytosol)
   Genes: NOEMGP_10645 or NOEMGP_14215 or NOEMGP_15040

6. (S)-Hydroxydecanoyl-CoA:NAD+ oxidoreductase (rxn03244_c0), EC 1.1.1.35
   NAD + (S)-Hydroxydecanoyl-CoA <-> H+ + NADH + 3-Oxodecanoyl-CoA  (cytosol)
   Genes: NOEMGP_10635 or NOEMGP_14205 or NOEMGP_15045

7. myristoyl-CoA:acetylCoA C-myristoyltransferase (rxn02804_c0), EC 2.3.1.9, 2.3.1.16
   Acetyl-CoA + Myristoyl-CoA <-> CoA + 3-Oxopalmitoyl-CoA  (cytosol)
   Genes: NOEMGP_10645 or NOEMGP_14215 or NOEMGP_15040

8. (S)-3-Hydroxyhexadecanoyl-CoA:NAD+ oxidoreductase (rxn03239_c0), EC 1.1.1.35
   NAD + (S)-3-Hydroxyhexadecanoyl-CoA <-> H+ + NADH + 3-Oxopalmitoyl-CoA  (cytosol)
   Genes: NOEMGP_10635 or NOEMGP_14205 or NOEMGP_15045

9. Decanoyl-CoA:acetyl-CoA C-acyltransferase (rxn03243_c0), EC 2.3.1.9, 2.3.1.16
   Acetyl-CoA + Decanoyl-CoA <-> CoA + 3-Oxododecanoyl-CoA  (cytosol)
   Genes: NOEMGP_10645 or NOEMGP_14215 or NOEMGP_15040

10. (S)-3-Hydroxydodecanoyl-CoA:NAD+ oxidoreductase (rxn03242_c0), EC 1.1.1.35
   NAD + (S)-3-Hydroxydodecanoyl-CoA <-> H+ + NADH + 3-Oxododecanoyl-CoA  (cytosol)
   Genes: NOEMGP_10635 or NOEMGP_14205 or NOEMGP_15045

11. Hexanoyl-CoA:acetyl-CoA C-acyltransferase (rxn03248_c0), EC 2.3.1.9, 2.3.1.16
   Acetyl-CoA + Hexanoyl-CoA <-> CoA + 3-Oxooctanoyl-CoA  (cytosol)
   Genes: NOEMGP_10645 or NOEMGP_14215 or NOEMGP_15040

12. (S)-Hydroxyoctanoyl-CoA:NAD+ oxidoreductase (rxn03246_c0), EC 1.1.1.35
   NAD + (S)-Hydroxyoctanoyl-CoA <-> H+ + NADH + 3-Oxooctanoyl-CoA  (cytosol)
   Genes: NOEMGP_10635 or NOEMGP_14205 or NOEMGP_15045

13. rxn03796 (rxn03796_c0), EC 2.3.1.9, 2.3.1.16
   CoA + Benzoyl acetyl-CoA <-> H+ + Acetyl-CoA + Benzoyl-CoA  (cytosol)
   Genes: NOEMGP_10645 or NOEMGP_14215 or NOEMGP_15040

14. Acyl-CoA:acetyl-CoA C-acyltransferase (rxn05831_c0), EC 2.3.1.9, 2.3.1.16
   Acetyl-CoA + Acyl-CoA <-> CoA + 3-Oxoacyl-CoA  (cytosol)
   Genes: NOEMGP_10645 or NOEMGP_14215 or NOEMGP_15040

15. (3S)-3-Hydroxyacyl-CoA:NAD+ oxidoreductase (rxn06037_c0), EC 1.1.1.35
   NAD + (S)-3-Hydroxyacyl-CoA <-> H+ + NADH + 3-Oxoacyl-CoA  (cytosol)
   Genes: NOEMGP_10635 or NOEMGP_14205 or NOEMGP_15045

16. Lauroyl-CoA:acetyl-CoA C-acyltransferase (rxn06510_c0), EC 2.3.1.9, 2.3.1.16
   Acetyl-CoA + Lauroyl-CoA <-> CoA + 3-Oxotetradecanoyl-CoA  (cytosol)
   Genes: NOEMGP_10645 or NOEMGP_14215 or NOEMGP_15040

17. (S)-3-Hydroxytetradecanoyl-CoA:NAD+ oxidoreductase (rxn06777_c0), EC 1.1.1.35
   H+ + NADH + 3-Oxotetradecanoyl-CoA -> NAD + (S)-3-Hydroxytetradecanoyl-CoA  (cytosol)
   Genes: NOEMGP_10635 or NOEMGP_14205 or NOEMGP_15045

18. (S)-3-Hydroxytetradecanoyl-CoA hydro-lyase (rxn03241_c0), EC 4.2.1.74
   (S)-3-Hydroxytetradecanoyl-CoA <-> H2O + (2E)-Tetradecenoyl-CoA  (cytosol)
   Genes: NOEMGP_10640 or NOEMGP_10675 or NOEMGP_14210 or NOEMGP_15035

19. rxn07681 (rxn07681_c0), EC 2.3.1.9, 2.3.1.16
   Acetyl-CoA + OPC6-CoA <-> CoA + 3-Oxo-OPC8-CoA  (cytosol)
   Genes: NOEMGP_10645 or NOEMGP_14215 or NOEMGP_15040

20. rxn07680 (rxn07680_c0), EC 1.1.1.35
   NAD + 3-Hydroxy-OPC8-CoA <-> H+ + NADH + 3-Oxo-OPC8-CoA  (cytosol)
   Genes: NOEMGP_10635 or NOEMGP_14205 or NOEMGP_15045

21. rxn07685 (rxn07685_c0), EC 2.3.1.9, 2.3.1.16
   Acetyl-CoA + OPC4-CoA <-> CoA + 3-Oxo-OPC6-CoA  (cytosol)
   Genes: NOEMGP_10645 or NOEMGP_14215 or NOEMGP_15040

22. rxn07684 (rxn07684_c0), EC 1.1.1.35
   NAD + 3-Hydroxy-OPC6-CoA <-> H+ + NADH + 3-Oxo-OPC6-CoA  (cytosol)
   Genes: NOEMGP_10635 or NOEMGP_14205 or NOEMGP_15045

23. rxn07689 (rxn07689_c0), EC 2.3.1.9, 2.3.1.16
   Acetyl-CoA + (+)-7-Isojasmonic acid CoA <-> CoA + 3-Oxo-OPC4-CoA  (cytosol)
   Genes: NOEMGP_10645 or NOEMGP_14215 or NOEMGP_15040

24. rxn07688 (rxn07688_c0), EC 1.1.1.35
   NAD + 3-Hydroxy-OPC4-CoA <-> H+ + NADH + 3-Oxo-OPC4-CoA  (cytosol)
   Genes: NOEMGP_10635 or NOEMGP_14205 or NOEMGP_15045

25. rxn07727 (rxn07727_c0), EC 2.3.1.9, 2.3.1.16
   Acetyl-CoA + (4Z,7Z,10Z,13Z,16Z,19Z)-Docosahexaenoyl-CoA <-> CoA + (6Z,9Z,12Z,15Z,18Z,21Z)-3-Oxotetracosahexa-6,9,12,15,18,21-enoyl-CoA  (cytosol)
   Genes: NOEMGP_10645 or NOEMGP_14215 or NOEMGP_15040

26. rxn07726 (rxn07726_c0), EC 1.1.1.35, 1.1.1.211
   NAD + (6Z,9Z,12Z,15Z,18Z,21Z)-3-Hydroxytetracosahexa-6,9,12,15,18,21- enoyl-CoA <-> H+ + NADH + (6Z,9Z,12Z,15Z,18Z,21Z)-3-Oxotetracosahexa-6,9,12,15,18,21-enoyl-CoA  (cytosol)
   Genes: NOEMGP_10635 or NOEMGP_14205 or NOEMGP_15045

27. rxn07743 (rxn07743_c0), EC 2.3.1.9, 2.3.1.16
   Acetyl-CoA + (4Z,7Z,10Z,13Z,16Z)-Docosapentaenoyl-CoA <-> CoA + (6Z,9Z,12Z,15Z,18Z)-3-Oxotetracosapenta-6,9,12,15,18-enoyl-CoA  (cytosol)
   Genes: NOEMGP_10645 or NOEMGP_14215 or NOEMGP_15040

28. rxn07742 (rxn07742_c0), EC 1.1.1.35, 1.1.1.211
   NAD + (6Z,9Z,12Z,15Z,18Z)-3-Hydroxytetracosapenta-6,9,12,15,18-enoyl-CoA <-> H+ + NADH + (6Z,9Z,12Z,15Z,18Z)-3-Oxotetracosapenta-6,9,12,15,18-enoyl-CoA  (cytosol)
   Genes: NOEMGP_10635 or NOEMGP_14205 or NOEMGP_15045

29. 7-methyl-3-oxo-6-octenoyl-CoA:acetyl-CoA C-acyltransferase (rxn07880_c0), EC 2.3.1.9, 2.3.1.16
   CoA + 7-Methyl-3-oxo-6-octenoyl-CoA <-> Acetyl-CoA + 5-Methylhex-4-enoyl-CoA  (cytosol)
   Genes: NOEMGP_10645 or NOEMGP_14215 or NOEMGP_15040

30. 3-methylcrotonyl-CoA:acetyl-CoA C-acyltransferase (rxn07884_c0), EC 2.3.1.9, 2.3.1.16
   CoA + 5-Methyl-3-oxo-4-hexenoyl-CoA <-> H+ + Acetyl-CoA + Dimethylacryloyl-CoA  (cytosol)
   Genes: NOEMGP_10645 or NOEMGP_14215 or NOEMGP_15040

31. 3-Hydroxyisopentyl-CoA hydro-lyase (rxn02888_c0), EC 4.2.1.17
   3-Hydroxyisovaleryl-CoA <-> H2O + H+ + Dimethylacryloyl-CoA  (cytosol)
   Genes: NOEMGP_10640 or NOEMGP_10675 or NOEMGP_14210 or NOEMGP_15035

32. 3-Hydroxypropionyl-CoA hydro-lyase (rxn02181_c0), EC 4.2.1.116
   3-Hydroxypropanoyl-CoA <-> H2O + Acrylyl-CoA  (cytosol)
   Genes: NOEMGP_10640 or NOEMGP_10675 or NOEMGP_14210 or NOEMGP_15035

33. (S)-3-Hydroxydodecanoyl-CoA hydro-lyase (rxn02911_c0), EC 4.2.1.74
   (S)-3-Hydroxydodecanoyl-CoA <-> H2O + (2E)-Dodecenoyl-CoA  (cytosol)
   Genes: NOEMGP_10640 or NOEMGP_10675 or NOEMGP_14210 or NOEMGP_15035

34. (2S,3S)-3-Hydroxy-2-methylbutanoyl-CoA hydro-liase (rxn02934_c0), EC 4.2.1.17
   2-methyl-3-hydroxy-butyryl-CoA <-> H2O + Tiglyl-CoA  (cytosol)
   Genes: NOEMGP_10640 or NOEMGP_10675 or NOEMGP_14210 or NOEMGP_15035

35. Enoyl-CoA-hydratase-1 (rxn13450_c0), EC 4.2.1.17
   H2O + H+ + Tiglyl-CoA <-> 3-Hydroxy-2-methyl-butyryl-CoA  (cytosol)
   Genes: NOEMGP_10640 or NOEMGP_10675 or NOEMGP_14210 or NOEMGP_15035

36. (S)-3-Hydroxyisobutyryl-CoA hydro-lyase (rxn02949_c0), EC 4.2.1.17
   H2O + Methacrylyl-CoA <-> (S)-3-Hydroxyisobutyryl-CoA  (cytosol)
   Genes: NOEMGP_10640 or NOEMGP_10675 or NOEMGP_14210 or NOEMGP_15035

37. (S)-3-Hydroxyhexadecanoyl-CoA hydro-lyase (rxn03240_c0), EC 4.2.1.74
   (S)-3-Hydroxyhexadecanoyl-CoA <-> H2O + (2E)-Hexadecenoyl-CoA  (cytosol)
   Genes: NOEMGP_10640 or NOEMGP_10675 or NOEMGP_14210 or NOEMGP_15035

38. (S)-Hydroxydecanoyl-CoA hydro-lyase (rxn03245_c0), EC 4.2.1.74
   (S)-Hydroxydecanoyl-CoA <-> H2O + (2E)-Decenoyl-CoA  (cytosol)
   Genes: NOEMGP_10640 or NOEMGP_10675 or NOEMGP_14210 or NOEMGP_15035

39. (S)-Hydroxyoctanoyl-CoA hydro-lyase (rxn03247_c0), EC 4.2.1.74
   (S)-Hydroxyoctanoyl-CoA <-> H2O + (2E)-Octenoyl-CoA  (cytosol)
   Genes: NOEMGP_10640 or NOEMGP_10675 or NOEMGP_14210 or NOEMGP_15035

40. (S)-Hydroxyhexanoyl-CoA hydro-lyase (rxn03250_c0), EC 4.2.1.74
   (S)-Hydroxyhexanoyl-CoA <-> H2O + (2E)-Hexenoyl-CoA  (cytosol)
   Genes: NOEMGP_10640 or NOEMGP_10675 or NOEMGP_14210 or NOEMGP_15035

41. Hexanoyl-CoA:(acceptor) 2,3-oxidoreductase (rxn03251_c0), EC 1.3.8.1
   H+ + FAD + Hexanoyl-CoA <-> FADH2 + (2E)-Hexenoyl-CoA  (cytosol)
   Genes: NOEMGP_08315 or NOEMGP_09935 or NOEMGP_10630 or NOEMGP_10690 or NOEMGP_13935

42. acetyl-CoA C-acyltransferase, putative / 3-ketoacyl-CoA thiolase, putative (rxn03288_c0), EC 2.3.1.9, 2.3.1.16
   CoA + 3alpha,7alpha-Dihydroxy-5beta-24-oxocholestanoyl-CoA -> Propionyl-CoA + Chenodeoxyglycocholoyl-CoA  (cytosol)
   Genes: NOEMGP_10645 or NOEMGP_14215 or NOEMGP_15040

43. cis-2-Methyl-5-isopropylhexa-2,5-dienoyl-CoA hydro-lyase (rxn04274_c0), EC 4.2.1.17
   H2O + cis-2-Methyl-5-isopropylhexa-2,5-dienoyl-CoA <-> 3-Hydroxy-2,6-dimethyl-5-methylene-heptanoyl-CoA  (cytosol)
   Genes: NOEMGP_10640 or NOEMGP_10675 or NOEMGP_14210 or NOEMGP_15035

44. trans-2-Methyl-5-isopropylhexa-2,5-dienoyl-CoA hydro-lyase (rxn04275_c0), EC 4.2.1.17
   H2O + trans-2-Methyl-5-isopropylhexa-2,5-dienoyl-CoA <-> 3-Hydroxy-2,6-dimethyl-5-methylene-heptanoyl-CoA  (cytosol)
   Genes: NOEMGP_10640 or NOEMGP_10675 or NOEMGP_14210 or NOEMGP_15035

45. (3S)-3-hydroxyacyl-CoA hydro-lyase (rxn04751_c0), EC 4.2.1.17
   H2O + 5-Carboxy-2-pentenoyl-CoA <-> H+ + (3S)-3-Hydroxyadipyl-CoA  (cytosol)
   Genes: NOEMGP_10640 or NOEMGP_10675 or NOEMGP_14210 or NOEMGP_15035

46. (3S)-3-Hydroxyacyl-CoA hydro-lyase (rxn06216_c0), EC 4.2.1.74
   (S)-3-Hydroxyacyl-CoA <-> H2O + trans-2-Enoyl-CoA  (cytosol)
   Genes: NOEMGP_10640 or NOEMGP_10675 or NOEMGP_14210 or NOEMGP_15035

47. (3R)-3-Hydroxyacyl-CoA hydro-lyase (rxn06347_c0), EC 4.2.1.17
   (R)-3-Hydroxyacyl-CoA <-> H2O + cis-2,3-Dehydroacyl-CoA  (cytosol)
   Genes: NOEMGP_10640 or NOEMGP_10675 or NOEMGP_14210 or NOEMGP_15035

48. rxn07679 (rxn07679_c0), EC 4.2.1.74
   3-Hydroxy-OPC8-CoA <-> H2O + trans-2-Enoyl-OPC8-CoA  (cytosol)
   Genes: NOEMGP_10640 or NOEMGP_10675 or NOEMGP_14210 or NOEMGP_15035

49. rxn07683 (rxn07683_c0), EC 4.2.1.74
   3-Hydroxy-OPC6-CoA <-> H2O + trans-2-Enoyl-OPC6-CoA  (cytosol)
   Genes: NOEMGP_10640 or NOEMGP_10675 or NOEMGP_14210 or NOEMGP_15035

50. rxn07687 (rxn07687_c0), EC 4.2.1.74
   3-Hydroxy-OPC4-CoA <-> H2O + trans-2-Enoyl-OPC4-CoA  (cytosol)
   Genes: NOEMGP_10640 or NOEMGP_10675 or NOEMGP_14210 or NOEMGP_15035

51. 3-hydroxy-5-methylhex-4-enoyl-CoA hydro-lyase (rxn07882_c0), EC 4.2.1.17
   H2O + (2E)-5-Methylhexa-2,4-dienoyl-CoA <-> 3-Hydroxy-5-methylhex-4-enoyl-CoA  (cytosol)
   Genes: NOEMGP_10640 or NOEMGP_10675 or NOEMGP_14210 or NOEMGP_15035

52. 3-hydroxyacyl-CoA dehydratase (3-hydroxyoctadecanoyl-CoA) (rxn08413_c0), EC 4.2.1.17
   (S)-3-Hydroxyoctadecanoyl-CoA <-> H2O + (2E)-Octadecenoyl-CoA  (cytosol)
   Genes: NOEMGP_10640 or NOEMGP_10675 or NOEMGP_14210 or NOEMGP_15035

53. 3-ketoacyl-CoA thiolase (rxn08767_c0), EC 2.3.1.9, 2.3.1.16
   CoA + 3-Oxostearoyl-CoA -> H+ + Acetyl-CoA + Palmitoyl-CoA  (cytosol)
   Genes: NOEMGP_10645 or NOEMGP_14215 or NOEMGP_15040

54. Enoyl-CoA hydratase (rxn11152_c0), EC 4.2.1.17
   H2O + H+ + Methacrylyl-CoA <-> 3-Hydroxyisobutyryl-CoA  (cytosol)
   Genes: NOEMGP_10640 or NOEMGP_10675 or NOEMGP_14210 or NOEMGP_15035

Genes: NOEMGP_10645, NOEMGP_14215, NOEMGP_15040, NOEMGP_10640, NOEMGP_10675, NOEMGP_14210, NOEMGP_15035, NOEMGP_10635, NOEMGP_14205, NOEMGP_15045, NOEMGP_08315, NOEMGP_09935, NOEMGP_10630, NOEMGP_10690, NOEMGP_13935